Lactobacillus fermentum strain 222 (Tjmoutinho/Lactobacillus): Glutathione metabolism
Organism: Limosilactobacillus fermentum
3 reactions and 9 genes.
The model file names no subsystems; reactions are grouped by the subsystem or pathway that their identifiers have in BiGG, VMH, KEGG or MetaCyc, so a group may be only a fragment of its pathway.

1. L-cysteinylglycine dipeptidase, EC 3.4.11.1, 3.4.11.2, 3.4.11.23
   H2O + Cys-Gly ⇌ Glycine + L-Cysteine  (cytosol)
   Genes: (1613__SBML_DOT$SBML_DOT__peg_._1076 or 1613__SBML_DOT$SBML_DOT__peg_._2034) or 1613__SBML_DOT$SBML_DOT__peg_._193

2. L-Glutamate:L-cysteine gamma-ligase (ADP-forming), EC 6.3.2.2
   ATP + L-Glutamate + L-Cysteine → ADP + Phosphate + H+ + gamma-Glutamylcysteine  (cytosol)
   Genes: 1613__SBML_DOT$SBML_DOT__peg_._1084 or 1613__SBML_DOT$SBML_DOT__peg_._1646 or 1613__SBML_DOT$SBML_DOT__peg_._1647 or 1613__SBML_DOT$SBML_DOT__peg_._949 or 1613__SBML_DOT$SBML_DOT__peg_._995

3. Thiosulfate:thiol sulfurtransferase, EC 2.8.1.3
   2 GSH + H2S2O3 ⇌ H+ + Sulfite + Oxidized glutathione + H2S  (cytosol)
   Genes: 1613__SBML_DOT$SBML_DOT__peg_._1675

Genes: 1613__SBML_DOT$SBML_DOT__peg_._1084, 1613__SBML_DOT$SBML_DOT__peg_._1646, 1613__SBML_DOT$SBML_DOT__peg_._1647, 1613__SBML_DOT$SBML_DOT__peg_._949, 1613__SBML_DOT$SBML_DOT__peg_._995, 1613__SBML_DOT$SBML_DOT__peg_._1076, 1613__SBML_DOT$SBML_DOT__peg_._2034, 1613__SBML_DOT$SBML_DOT__peg_._193, 1613__SBML_DOT$SBML_DOT__peg_._1675